Pathway: Histidine metabolism - Limnohabitans sp. INBF002
KEGG pathway limi00340
Organism: Limnohabitans sp. INBF002 (Prokaryotes > Bacteria > Betaproteobacteria > Limnohabitans)
Projected from a reference pathway through KEGG orthologs, so not all of it need apply to this organism.
Only part of this genome's gene assignments is listed here.
Class: Metabolism > Amino acid metabolism

[Histidine biosynthesis, PRPP => histidine (module M00026, complete in this genome)]
(1) 5-Phospho-alpha-D-ribose 1-diphosphate <=> 1-(5-Phospho-D-ribosyl)-ATP. 1-(5-Phospho-D-ribosyl)-ATP + Diphosphate <=> ATP + 5-Phospho-alpha-D-ribose 1-diphosphate (R01071, EC 2.4.2.17). Catalysed by ATP phosphoribosyltransferase: hisG (LINBF2_22300); ATP phosphoribosyltransferase regulatory subunit: hisZ (LINBF2_12000).
(2) 1-(5-Phospho-D-ribosyl)-ATP => Phosphoribosyl-AMP. 1-(5-Phospho-D-ribosyl)-ATP + H2O <=> Phosphoribosyl-AMP + Diphosphate (R04035, EC 3.6.1.31). Catalysed by phosphoribosyl-ATP pyrophosphohydrolase: hisE (LINBF2_22210).
(3) Phosphoribosyl-AMP => 5-(5-Phospho-D-ribosylaminoformimino)-1-(5-phosphoribosyl)-imidazole-4-carboxamide. Phosphoribosyl-AMP + H2O <=> 5-(5-Phospho-D-ribosylaminoformimino)-1-(5-phosphoribosyl)-imidazole-4-carboxamide (R04037, EC 3.5.4.19). Catalysed by phosphoribosyl-AMP cyclohydrolase: hisI (LINBF2_22220).
(4) 5-(5-Phospho-D-ribosylaminoformimino)-1-(5-phosphoribosyl)-imidazole-4-carboxamide <=> N-(5'-Phospho-D-1'-ribulosylformimino)-5-amino-1-(5''-phospho-D-ribosyl)-4-imidazolecarboxamide (R04640, EC 5.3.1.16). Catalysed by phosphoribosylformimino-5-aminoimidazole carboxamide ribotide isomerase: hisA (LINBF2_22250).
(5) N-(5'-Phospho-D-1'-ribulosylformimino)-5-amino-1-(5''-phospho-D-ribosyl)-4-imidazolecarboxamide => D-erythro-1-(Imidazol-4-yl)glycerol 3-phosphate. N-(5'-Phospho-D-1'-ribulosylformimino)-5-amino-1-(5''-phospho-D-ribosyl)-4-imidazolecarboxamide + L-Glutamine <=> D-erythro-1-(Imidazol-4-yl)glycerol 3-phosphate + 1-(5'-Phosphoribosyl)-5-amino-4-imidazolecarboxamide + L-Glutamate (R04558, EC 4.3.2.10). Catalysed by imidazole glycerol-phosphate synthase subunit HisF: hisF (LINBF2_22230); imidazole glycerol-phosphate synthase subunit HisH: hisH (LINBF2_22260).
(6) D-erythro-1-(Imidazol-4-yl)glycerol 3-phosphate => 3-(Imidazol-4-yl)-2-oxopropyl phosphate. D-erythro-1-(Imidazol-4-yl)glycerol 3-phosphate <=> 3-(Imidazol-4-yl)-2-oxopropyl phosphate + H2O (R03457, EC 4.2.1.19). Catalysed by imidazoleglycerol-phosphate dehydratase: hisB (LINBF2_22270).
(7) 3-(Imidazol-4-yl)-2-oxopropyl phosphate <=> L-Histidinol phosphate. L-Histidinol phosphate + 2-Oxoglutarate <=> 3-(Imidazol-4-yl)-2-oxopropyl phosphate + L-Glutamate (R03243, EC 2.6.1.9). Catalysed by histidinol-phosphate aminotransferase: hisC2 (LINBF2_22280).
(8) L-Histidinol phosphate => L-Histidinol. Reaction R03013.
(9) L-Histidinol => L-Histidinal. L-Histidinol + NAD+ <=> L-Histidinal + NADH + H+ (R03012, EC 1.1.1.23). Catalysed by histidinol dehydrogenase: hisD (LINBF2_22290).
(10) L-Histidinal => L-Histidine. L-Histidinal + H2O + NAD+ <=> L-Histidine + NADH + H+ (R01163, EC 1.1.1.23). Catalysed by histidinol dehydrogenase: hisD.

[Further reactions]
* L-Glutamate + L-Cysteine => gamma-L-Glutamyl-L-cysteine. ATP + L-Glutamate + L-Cysteine <=> ADP + Orthophosphate + gamma-L-Glutamyl-L-cysteine (R00894, EC 6.3.2.2). Catalysed by glutamate---cysteine ligase: gshA (LINBF2_23970).

[Modules complete in this genome]
* Histidine biosynthesis, PRPP => histidine (M00026)
